Vitamin B2 metabolism in Fusobacterium nucleatum subsp animalis D11
Subsystem of AGORA2 Fusobacterium nucleatum subsp animalis D11, a genome-scale metabolic model of Fusobacterium nucleatum subsp animalis D11, version 2.01. It holds 10 reactions and 8 genes.

1. 3,4-Dihydroxy-2-butanone-4-phosphate synthase, EC 4.1.99.12
   D-ribulose 5-phosphate(2-) => 3,4-dihydroxy-2-butanone 4-phosphate + Formate + proton  (cytosol)
   Genes: 556264.3.1151_6.peg

2. riboflavin synthase, EC 2.5.1.9
   4-(1-D-Ribitylamino)-5-aminouracil + 3,4-dihydroxy-2-butanone 4-phosphate => 6,7-Dimethyl-8-(1-D-ribityl)lumazine + 2 Water + hydrogenphosphate  (cytosol)
   Genes: 556264.3.1147_8.peg

3. riboflavin synthase, EC 2.5.1.9
   2 6,7-Dimethyl-8-(1-D-ribityl)lumazine => 4-(1-D-Ribitylamino)-5-aminouracil + Riboflavin  (cytosol)
   Genes: 556264.3.1150_10.peg

4. Riboflavin Kinase, EC 2.7.1.26
   ATP + Riboflavin => ADP + FMN + proton  (cytosol)
   Genes: 556264.3."1576_17_19.peg or 556264.3.1577_17_19".peg

5. FMN Adenylyltransferase, EC 2.7.7.2
   ATP + FMN + proton => Flavin adenine dinucleotide oxidized + Diphosphate  (cytosol)
   Genes: 556264.3."1576_17_19.peg or 556264.3.1577_17_19".peg

6. diaminohydroxyphosphoribosylaminopryrimidine deaminase (25drapp), EC 3.5.4.26
   2,5-Diamino-6-(ribosylamino)-4-(3H)-pyrimidinone 5-phosphate + Water + proton => 5-Amino-6-(5-phosphoribosylamino)uracil + Ammonium  (cytosol)
   Genes: 556264.3.1148_2_5.peg

7. 5-amino-6-(5-phosphoribosylamino)uracil reductase, EC 1.1.1.193
   5-Amino-6-(5-phosphoribosylamino)uracil + proton + Nicotinamide adenine dinucleotide phosphate - reduced => 5-Amino-6-(5-phosphoribitylamino)uracil + Nicotinamide adenine dinucleotide phosphate  (cytosol)
   Genes: 556264.3.1148_2_5.peg

8. GTP cyclohydrolase II, EC 3.5.4.25
   GTP + 3 Water => 2,5-Diamino-6-hydroxy-4-(5-phosphoribosylamino)-pyrimidine + Formate + 2 proton + Diphosphate  (cytosol)
   Genes: 556264.3.1151_6.peg

9. diaminohydroxyphosphoribosylaminopyrimidine deaminase, EC 3.5.4.26
   2,5-Diamino-6-hydroxy-4-(5-phosphoribosylamino)-pyrimidine + Water + proton => 5-Amino-6-(5-phosphoribosylamino)uracil + Ammonium  (cytosol)
   Genes: 556264.3.peg.1148

10. GTP diphosphokinase, EC 2.7.6.5
   ATP + GTP => AMP + Guanosine 3-diphosphate 5-triphosphate + proton  (cytosol)
   Genes: 556264.3.peg.1095